Model Exported from COBRA Toolbox (hongzhonglu/yeast_GEM_multi_omics_analysis): One carbon pool by folate
Organism: Saccharomyces cerevisiae S288C
9 reactions and 9 genes.

1. 5,10-methylenetetrahydrofolate reductase (NADPH)
   5,10-methylenetetrahydrofolate + H+ + NADPH → 5-methyltetrahydrofolate + NADP(+)  (cytoplasm)
   Genes: MET13 or MET12
   Note: model.S(601,63) curated (PR #222)

2. methylenetetrahydrofolate dehydrogenase (NADP)
   5,10-methylenetetrahydrofolate + NADP(+) ⇌ 5,10-methenyl-THF + NADPH  (cytoplasm)
   Genes: ADE3

3. methenyltetrahydrofolate cyclohydrolase
   5,10-methenyl-THF + H2O ⇌ 10-formyl-THF + H+  (cytoplasm)
   Genes: ADE3

4. formate-tetrahydrofolate ligase
   ATP + formate + THF ⇌ 10-formyl-THF + ADP + phosphate  (cytoplasm)
   Genes: ADE3

5. 5-formethyltetrahydrofolate cyclo-ligase
   5-formyltetrahydrofolic acid + ATP → 5,10-methenyl-THF + ADP + phosphate  (cytoplasm)
   Genes: FAU1

6. methylenetetrahydrofolate dehydrogenase (NAD)
   5,10-methylenetetrahydrofolate + NAD → 5,10-methenyl-THF + NADH  (cytoplasm)
   Genes: MTD1

7. 5-formyltetrahydrofolate:10-formyltetrahydrofolate isomerase
   5-formyltetrahydrofolic acid + ATP + H2O → 10-formyl-THF + ADP + H+ + phosphate  (cytoplasm)
   Genes: FAU1

8. tetrahydrofolate aminomethyltransferase
   5,10-methenyl-THF + H2O → 5-formyltetrahydrofolic acid + H+  (cytoplasm)
   Genes: GCV3 and GCV1 and LPD1 and GCV2

9. 5-formethyltetrahydrofolate cyclo-ligase
   5-formyltetrahydrofolic acid + ATP → 5,10-methenyl-THF + ADP + phosphate  (cytoplasm)
   Genes: FAU1